Metabolite Repair in an organism or community that the file does not name
Subsystem of GCF_964239715.1 (pascalaldo/bigg_models_data), a genome-scale metabolic model of an organism or community that the file does not name. It holds 6 reactions and 1 gene.
The model file names no subsystems; reactions are grouped by the subsystem or pathway that their identifiers have in BiGG, VMH, KEGG or MetaCyc, so a group may be only a fragment of its pathway.

reaction | equation | compartment | EC | gene rule | PMID
NADHHR: NADH hydratase | H2O + Nicotinamide adenine dinucleotide - reduced → (R)-NADHX | cytosol | - | none (spontaneous) | -
NADHXE: NADHX epimerase | Adenosine 5'-(3-{5-[(2S)-5-carbamoyl-2-hydroxy-3,4-dihydropyridin-1-yl]-5-deoxy-?-D-ribofuranosyl} dihydrogen diphosphate) ⇌ (R)-NADHX | cytosol | - | CLOINNGCF_964239715_05485 | -
NADHXD: NADHX dehydratase | ADP + Adenosine 5'-(3-{5-[(2S)-5-carbamoyl-2-hydroxy-3,4-dihydropyridin-1-yl]-5-deoxy-?-D-ribofuranosyl} dihydrogen diphosphate) → AMP + H+ + Nicotinamide adenine dinucleotide - reduced + Phosphate | cytosol | - | CLOINNGCF_964239715_05485 | -
NADPHHR: NADPH hydratase | H2O + Nicotinamide adenine dinucleotide phosphate - reduced → (R)-NADPHX | cytosol | - | none (spontaneous) | -
NADPHXE: NADPHX epimerase | (R)-NADPHX ⇌ (S)-NADPHX | cytosol | - | CLOINNGCF_964239715_05485 | -
NADPHXD: NADPHX dehydratase | ADP + (S)-NADPHX → AMP + H+ + Nicotinamide adenine dinucleotide phosphate - reduced + Phosphate | cytosol | - | CLOINNGCF_964239715_05485 | -